One subsystem of AGORA2 Klebsiella oxytoca KCTC 1686, a genome-scale metabolic model of Klebsiella oxytoca KCTC 1686, version 2.01: 16 reactions and 36 genes.
Reactions are grouped by the subsystem they have in other AGORA2 strains.

1. 3, 4-Dihydroxyphenylethyleneglycol:NAD+ Oxidoreductase, EC 1.1.1.1
   3,4-Dihydroxymandelaldehyde + H+ + NADH <=> 3,4-Dihydroxyphenylethyleneglycol + NAD+  (cytoplasm)
   Genes: g.23273.CDS.1531 or g.23273.CDS.1073 or g.23273.CDS.4531 or g.23273.CDS.1120 or g.23273.CDS.1222 or g.23273.CDS.4413 or g.23273.CDS.4844

2. 3-Hydroxyphenylacetate,NADH:oxygen oxidoreductase (3-hydroxylating), EC 1.14.13.3
   3-Hydroxyphenylacetate + H+ + NADH + O2 => (3,4-dihydroxyphenyl)acetate + H2O + NAD+  (cytoplasm)
   Genes: g.23273.CDS.2389

3. 3,4-dihydroxyphenylacetate 2,3-dioxygenase, EC 1.13.11.15
   (3,4-dihydroxyphenyl)acetate + O2 => 5-Carboxymethyl-2-hydroxymuconate semialdehyde + H+  (cytoplasm)
   Genes: g.23273.CDS.2533 or g.23273.CDS.2533

4. 4 carboxy 2 hydroxymuconate 6 semialdehyde dehydrogenase, EC 1.1.1.312
   5-Carboxymethyl-2-hydroxymuconate semialdehyde + H2O + NAD+ => 5-Carboxymethyl-2-hydroxymuconate + 2 H+ + NADH  (cytoplasm)
   Genes: g.23273.CDS.2116

5. 5 carboxymethyl 2 hydroxymuconate delta isomerase, EC 5.3.3.10
   5-Carboxymethyl-2-hydroxymuconate <=> 5-Carboxy-2-oxohept-3-enedioate  (cytoplasm)
   Genes: g.23273.CDS.2484

6. 5 carboxy 2 oxohept 3 enedioate decarboxylation, EC 4.1.1.68
   5-Carboxy-2-oxohept-3-enedioate + H+ => 2-Hydroxyhepta-2-4-dienedioate + CO2  (cytoplasm)
   Genes: g.23273.CDS.2832 or g.23273.CDS.2936

7. 2-hydroxyhepta-2,4-diene-1,7-dioate isomerase, EC 4.1.1.68
   2-Hydroxyhepta-2-4-dienedioate <=> 2-Oxohept-3-ene-1,7-dioate  (cytoplasm)
   Genes: g.23273.CDS.2936 or g.23273.CDS.2832

8. 2-oxo-hept-3-ene-1,7-dioate hydratase, EC 4.2.1.-
   2-Oxohept-3-ene-1,7-dioate + H2O => 2,4-Dihydroxyhept-2-enedioate  (cytoplasm)
   Genes: g.23273.CDS.2373

9. 4-hydroxyphenylacetate,nadh[c]:oxygen oxidoreductase (3-hydroxylating), EC 1.14.13.3
   4-hydroxyphenylacetate + H+ + NADH + O2 => (3,4-dihydroxyphenyl)acetate + H2O + NAD+  (cytoplasm)
   Genes: g.23273.CDS.2389

10. Arogenate dehydrogenase (NAD+), EC 1.3.1.43
   L-Arogenate + NAD+ <=> CO2 + NADH + L-tyrosine  (cytoplasm)
   Genes: 1006551.4.peg.9

11. Tyrosine Transaminase, EC 2.6.1.1, 2.6.1.5, 2.6.1.57, 2.6.1.9
   2-Oxoglutarate + L-tyrosine <=> 3-(4-hydroxyphenyl)pyruvate + L-glutamate  (cytoplasm)
   Genes: g.23273.CDS.3078 or g.23273.CDS.1729 or g.23273.CDS.2227 or g.23273.CDS.3900 or g.23273.CDS.3145 or g.23273.CDS.2505 or g.23273.CDS.1992 or g.23273.CDS.2565 or g.23273.CDS.2980 or g.23273.CDS.440 or g.23273.CDS.2706 or g.23273.CDS.970 or g.23273.CDS.3117 or g.23273.CDS.1158 or (unknown gene and g.23273.CDS.5156)

12. 4-Hydroxyphenylpyruvate:Oxygen Oxidoreductase, EC 1.13.11.27
   3-(4-hydroxyphenyl)pyruvate + O2 => CO2 + homogentisate  (cytoplasm)
   Genes: g.23273.CDS.2698 or g.23273.CDS.4594 or g.23273.CDS.4415 or g.23273.CDS.4415 or g.23273.CDS.2698 or g.23273.CDS.4594

13. prephenate dehydrogenase, EC 1.3.1.12
   NAD+ + Prephenate => 3-(4-hydroxyphenyl)pyruvate + CO2 + NADH  (cytoplasm)
   Genes: 1006551.4.peg.9

14. PrephenateNADP+ oxidoreductase(decarboxylating), EC 1.3.1.13
   NADP+ + Prephenate => 3-(4-hydroxyphenyl)pyruvate + CO2 + NADPH  (cytoplasm)
   Genes: g.23273.CDS.568

15. Catechol O-Methyltransferase, EC 2.1.1.6
   S-Adenosyl-L-methionine + Tyramine => N-methyltyraminium + S-Adenosyl-L-homocysteine + H+  (cytoplasm)
   Genes: g.23273.CDS.317

16. Tyramine:Oxygen Oxidoreductase (Deaminating) (Flavin-Containing) (Cytosol), EC 1.4.3.21, 1.4.3.4, 1.4.9.2, 1.4.99.4
   H2O + O2 + Tyramine => (4-hydroxyphenyl)acetaldehyde + Hydrogen peroxide + Ammonium  (cytoplasm)
   Genes: g.23273.CDS.3116

Subsystem: Tyrosine metabolism